Organism: Bos taurus
Category: Metabolite Pathway / Metabolic
Propagated by homology from SMP0021520

Summary
A triglyceride (TG, triacylglycerol, TAG, or triacylglyceride) is an ester derived from glycerol and three fatty acids. Triglycerides are the main constituents of body fat in humans and other animals, as well as vegetable fat. They are also present in the blood to enable the bidirectional transference of adipose fat and blood glucose from the liver, and are a major component of human skin oils. (Wikipedia) De novo biosynthesis of triglycerides is also known as the phosphatidic acid pathway, and it is mainly associated with the liver and adipose tissue. All membrane-localized enzymes are coloured dark green in the image. First, dihydroxyacetone phosphate (or glycerone phosphate) from glycolysis is used by the cytosolic enzyme glycerol-3-phosphate dehydrogenase [NAD(+)] to synthesize sn-glycerol 3-phosphate. Second, the mitochondrial outer membrane enzyme glycerol-3-phosphate acyltransferase esterifies an acyl-group to the sn-1 position of sn-glycerol 3-phosphate to form 1-acyl-sn-glycerol 3-phosphate (lysophosphatidic acid or LPA). The next three steps are localized to the endoplasmic reticulum membrane. The enzyme 1-acyl-sn-glycerol-3-phosphate acyltransferase converts LPA into phosphatidic acid (1,2-diacyl-sn-glycerol 3-phosphate) by esterifying an acyl-group to the sn-2 position of the glycerol backbone. Next, magnesium-dependent phosphatidate phosphatase catalyzes the conversion of phosphatidic acid into diacylglycerol. Last, the enzyme diacylglycerol O-acyltransferase synthesizes triacylglycerol from diacylglycerol and a fatty acyl-CoA.

Proteins
Glycerol-3-phosphate dehydrogenase [NAD(+)], cytoplasmic (GPD1, Q5EA88)

Metabolites
Adrenoyl-CoA; Coenzyme A; DG(16:1(9Z)/22:4(7Z,10Z,13Z,16Z)/0:0); Dihydroxyacetone phosphate; Glycerol 3-phosphate; Hydrogen Ion; Linoleoyl-CoA; LysoPA(16:1(9Z)/0:0); NAD; NADH; PA(16:1(9Z)/22:4(7Z,10Z,13Z,16Z)); Palmitoleyl-CoA; Phosphate; TG(16:1(9Z)/22:4(7Z,10Z,13Z,16Z)/18:2(9Z,12Z)); Water

Reactions among these elements
1. Dihydroxyacetone phosphate + NADH => Glycerol 3-phosphate + NAD; enzyme: Glycerol-3-phosphate dehydrogenase [NAD(+)], cytoplasmic (GPD1)
2. Palmitoleyl-CoA + Glycerol 3-phosphate => Coenzyme A + LysoPA(16:1(9Z)/0:0); enzyme: Glycerol-3-phosphate acyltransferase (GNPAT), glycerol-3-phosphate acyltransferase
3. LysoPA(16:1(9Z)/0:0) + Adrenoyl-CoA => Coenzyme A + PA(16:1(9Z)/22:4(7Z,10Z,13Z,16Z)); enzyme: 1-Acyl-sn-glycerol-3-phosphate acyltransferase (AGPAT1)
4. PA(16:1(9Z)/22:4(7Z,10Z,13Z,16Z)) + Water => DG(16:1(9Z)/22:4(7Z,10Z,13Z,16Z)/0:0) + Phosphate; enzyme: Phosphatidate phosphatase
5. DG(16:1(9Z)/22:4(7Z,10Z,13Z,16Z)/0:0) + Linoleoyl-CoA => TG(16:1(9Z)/22:4(7Z,10Z,13Z,16Z)/18:2(9Z,12Z)) + Coenzyme A; enzyme: Diacylglycerol O-acyltransferase

References
PMID 16305752, PMID 16276094, PMID 11860120, PMID 19393038, PMID 11827942, PMID 12077321

Pathway: De Novo Triacylglycerol Biosynthesis TG(16:1(9Z)/22:4(7Z,10Z,13Z,16Z)/18:2(9Z,12Z)) (SMP0154609, PW156278)